One subsystem of Path2Models BMID000000141041, a genome-scale metabolic model of Scheffersomyces stipitis (strain ATCC 58785 / CBS 6054 / NBRC 10063 / NRRL Y-11545): 3 reactions and 8 genes.
The model assigns no subsystems; reactions are grouped by the KEGG pathway of their KEGG reaction, so a group may be only a fragment of its pathway. Arrows are two-way because the pipeline did not curate directions.

1. L-tyrosine:2-oxoglutarate aminotransferase, EC 2.6.1.1, 2.6.1.5, 2.6.1.57, 2.6.1.9
   2-oxoglutarate + L-tyrosine zwitterion <=> 3-(4-hydroxyphenyl)pyruvate + L-glutamate  (intracellular)
   Genes: ARO8 or AAT22 or AAT21 or AAT1 or HIS5 or ARO9
   KEGG R00734

2. L-Tyrosine:oxygen oxidoreductase (deaminating), EC 1.4.3.2
   H(+) + H2O + dioxygen + L-tyrosine zwitterion <=> H(+) + NH4(+) + 3-(4-hydroxyphenyl)pyruvate + hydrogen peroxide  (intracellular)
   Genes: ARO9 or HIS5 or AAT22 or AAT21 or ARO8 or AAT1
   KEGG R00729

3. 4-(2-Aminoethyl)-1,2-benzenediol:oxygen oxidoreductase(deaminating)(flavin-containing), EC 1.4.3.21, 1.4.3.4, 1.4.3.6, 1.4.9.2
   H2O + dopamine + dioxygen <=> 3,4-dihydroxyphenylacetaldehyde + NH4(+) + hydrogen peroxide  (intracellular)
   Genes: AMO1 or AMO2
   KEGG R04300

Subsystem: Isoquinoline alkaloid biosynthesis